SRR22360846_bin.1 (ParkinsonLab/Chicken_microbiome), a genome-scale metabolic model of an organism or community that the file does not name: subsystems with one or two reactions (part 1 of 2)

- H+ + ATP + AMP <=> 2 ADP in the cytosol. ATP:AMP phosphotransferase (EC 2.7.4.3), encoded by k141_58653_4138_3533.
- H+ + ATP + dAMP <=> ADP + dADP in the cytosol. ATP:dAMP phosphotransferase (EC 2.7.4.3), encoded by k141_58653_4138_3533.
Subsystem: adenosine ribonucleotides de novo biosynthesis

- H2O + ATP + L-Methionine => PPi + Phosphate + H+ + S-Adenosyl-L-methionine in the cytosol. ATP:L-methionine S-adenosyltransferase (EC 2.5.1.6, 2.4.2.13), encoded by k141_97078_11003_12013.
- H2O + ATP + Selenomethionine => PPi + Phosphate + H+ + Se-Adenosylselenomethionine in the cytosol. ATP:L-selenomethione S-adenosyltransferase (EC 2.5.1.6, 2.4.2.13), encoded by k141_97078_11003_12013.
Subsystem: L-methionine degradation I (to L-homocysteine)

- H2O + ATP + L-Methionine => PPi + Phosphate + H+ + S-Adenosyl-L-methionine in the cytosol. ATP:L-methionine S-adenosyltransferase (EC 2.5.1.6, 2.4.2.13), encoded by k141_97078_11003_12013.
- H2O + ATP + Selenomethionine => PPi + Phosphate + H+ + Se-Adenosylselenomethionine in the cytosol. ATP:L-selenomethione S-adenosyltransferase (EC 2.5.1.6, 2.4.2.13), encoded by k141_97078_11003_12013.
Subsystem: S-adenosyl-L-methionine cycle II

- H2O + ATP + L-Methionine => PPi + Phosphate + H+ + S-Adenosyl-L-methionine in the cytosol. ATP:L-methionine S-adenosyltransferase (EC 2.5.1.6, 2.4.2.13), encoded by k141_97078_11003_12013.
- H2O + ATP + Selenomethionine => PPi + Phosphate + H+ + Se-Adenosylselenomethionine in the cytosol. ATP:L-selenomethione S-adenosyltransferase (EC 2.5.1.6, 2.4.2.13), encoded by k141_97078_11003_12013.
Subsystem: S-adenosyl-L-methionine salvage I

- H2O + ATP + L-Methionine => PPi + Phosphate + H+ + S-Adenosyl-L-methionine in the cytosol. ATP:L-methionine S-adenosyltransferase (EC 2.5.1.6, 2.4.2.13), encoded by k141_97078_11003_12013.
- H2O + ATP + Selenomethionine => PPi + Phosphate + H+ + Se-Adenosylselenomethionine in the cytosol. ATP:L-selenomethione S-adenosyltransferase (EC 2.5.1.6, 2.4.2.13), encoded by k141_97078_11003_12013.
Subsystem: S-adenosyl-L-methionine biosynthesis

- H2O + ATP + L-Methionine => PPi + Phosphate + H+ + S-Adenosyl-L-methionine in the cytosol. ATP:L-methionine S-adenosyltransferase (EC 2.5.1.6, 2.4.2.13), encoded by k141_97078_11003_12013.
- H2O + ATP + Selenomethionine => PPi + Phosphate + H+ + Se-Adenosylselenomethionine in the cytosol. ATP:L-selenomethione S-adenosyltransferase (EC 2.5.1.6, 2.4.2.13), encoded by k141_97078_11003_12013.
Subsystem: PWY-6151-GS

- H2O + Adenosine 3-5-bisphosphate => Phosphate + AMP in the cytosol. Adenosine 3',5'-bisphosphate 3'-phosphohydrolase (EC 3.1.3.7), encoded by k141_2448_14690_15601.
- H2O + 3-phosphoadenylylsulfate => Phosphate + APS in the cytosol. 3'-Phospho-5'-adenylyl sulfate 3'-phosphohydrolase (EC 3.1.3.7), encoded by k141_2448_14690_15601.
Subsystem: SO4ASSIM-PWY2

- ATP + NH3 + Deamido-NAD => PPi + 2 H+ + AMP + NAD in the cytosol. deamido-NAD+:ammonia ligase (AMP-forming) (EC 6.3.5.1), encoded by k141_16759_9640_11469.
- H2O + ATP + Deamido-NAD + L-Glutamine => PPi + 2 H+ + AMP + NAD + L-Glutamate in the cytosol. Deamido-NAD+:L-glutamine amido-ligase (AMP-forming) (EC 6.3.5.1), encoded by k141_16759_9640_11469.
Subsystem: NAD biosynthesis from 2-amino-3-carboxymuconate semialdehyde

- ATP + NH3 + Deamido-NAD => PPi + 2 H+ + AMP + NAD in the cytosol. deamido-NAD+:ammonia ligase (AMP-forming) (EC 6.3.5.1), encoded by k141_16759_9640_11469.
- H2O + ATP + Deamido-NAD + L-Glutamine => PPi + 2 H+ + AMP + NAD + L-Glutamate in the cytosol. Deamido-NAD+:L-glutamine amido-ligase (AMP-forming) (EC 6.3.5.1), encoded by k141_16759_9640_11469.
Subsystem: NAD salvage pathway II (PNC IV cycle)

- ATP + NH3 + Deamido-NAD => PPi + 2 H+ + AMP + NAD in the cytosol. deamido-NAD+:ammonia ligase (AMP-forming) (EC 6.3.5.1), encoded by k141_16759_9640_11469.
- H2O + ATP + Deamido-NAD + L-Glutamine => PPi + 2 H+ + AMP + NAD + L-Glutamate in the cytosol. Deamido-NAD+:L-glutamine amido-ligase (AMP-forming) (EC 6.3.5.1), encoded by k141_16759_9640_11469.
Subsystem: NAD de novo biosynthesis IV (anaerobic)

- ATP + NH3 + Deamido-NAD => PPi + 2 H+ + AMP + NAD in the cytosol. deamido-NAD+:ammonia ligase (AMP-forming) (EC 6.3.5.1), encoded by k141_16759_9640_11469.
- H2O + ATP + Deamido-NAD + L-Glutamine => PPi + 2 H+ + AMP + NAD + L-Glutamate in the cytosol. Deamido-NAD+:L-glutamine amido-ligase (AMP-forming) (EC 6.3.5.1), encoded by k141_16759_9640_11469.
Subsystem: NAD de novo biosynthesis III

- ATP + NH3 + Deamido-NAD => PPi + 2 H+ + AMP + NAD in the cytosol. deamido-NAD+:ammonia ligase (AMP-forming) (EC 6.3.5.1), encoded by k141_16759_9640_11469.
- H2O + ATP + Deamido-NAD + L-Glutamine => PPi + 2 H+ + AMP + NAD + L-Glutamate in the cytosol. Deamido-NAD+:L-glutamine amido-ligase (AMP-forming) (EC 6.3.5.1), encoded by k141_16759_9640_11469.
Subsystem: NAD de novo biosynthesis I (from aspartate)

- PRPP + Adenine => PPi + H+ + AMP in the cytosol. AMP:diphosphate phospho-D-ribosyltransferase (EC 2.4.2.8), no gene assigned.
- PRPP + Guanine => PPi + H+ + GMP in the cytosol. GMP:diphosphate 5-phospho-alpha-D-ribosyltransferase (EC 2.4.2.8), no gene assigned.
Subsystem: adenine and adenosine salvage II

- H2O + NAD + 2-Oxopropanal => 2 H+ + Pyruvate + NADH in the cytosol. Pyruvaldehyde:NAD+ oxidoreductase (EC 1.2.1.22), encoded by k141_73194_12475_11051.
- H2O + NAD + L-Lactaldehyde => 2 H+ + NADH + L-Lactate in the cytosol. (S)-lactaldehyde:NAD+ oxidoreductase (EC 1.2.1.21), encoded by k141_73194_12475_11051.
Subsystem: L-lactaldehyde degradation (aerobic)

- H2O + NAD + 2-Oxopropanal => 2 H+ + Pyruvate + NADH in the cytosol. Pyruvaldehyde:NAD+ oxidoreductase (EC 1.2.1.22), encoded by k141_73194_12475_11051.
- H2O + NAD + L-Lactaldehyde => 2 H+ + NADH + L-Lactate in the cytosol. (S)-lactaldehyde:NAD+ oxidoreductase (EC 1.2.1.21), encoded by k141_73194_12475_11051.
Subsystem: lactate biosynthesis (archaea)

- H2O + NAD + 2-Oxopropanal => 2 H+ + Pyruvate + NADH in the cytosol. Pyruvaldehyde:NAD+ oxidoreductase (EC 1.2.1.22), encoded by k141_73194_12475_11051.
Subsystem: methylglyoxal degradation VII

- H2O + NAD + 2-Oxopropanal => 2 H+ + Pyruvate + NADH in the cytosol. Pyruvaldehyde:NAD+ oxidoreductase (EC 1.2.1.22), encoded by k141_73194_12475_11051.
- H2O + NAD + L-Lactaldehyde => 2 H+ + NADH + L-Lactate in the cytosol. (S)-lactaldehyde:NAD+ oxidoreductase (EC 1.2.1.21), encoded by k141_73194_12475_11051.
Subsystem: L-rhamnose degradation II

- H2O + NADP + 2,5-Dioxopentanoate <=> 2 H+ + NADPH + 2-Oxoglutarate in the cytosol. 2,5-dioxopentanoate:NADP+ 5-oxidoreductase (EC 1.2.1.26), encoded by k141_73194_12475_11051.
Subsystem: trans-4-hydroxy-L-proline degradation II

- H2O + NADP + 2,5-Dioxopentanoate <=> 2 H+ + NADPH + 2-Oxoglutarate in the cytosol. 2,5-dioxopentanoate:NADP+ 5-oxidoreductase (EC 1.2.1.26), encoded by k141_73194_12475_11051.
Subsystem: L-arabinose degradation III

- H2O + NADP + 2,5-Dioxopentanoate <=> 2 H+ + NADPH + 2-Oxoglutarate in the cytosol. 2,5-dioxopentanoate:NADP+ 5-oxidoreductase (EC 1.2.1.26), encoded by k141_73194_12475_11051.
Subsystem: D-galacturonate degradation II

- H2O + NADP + 2,5-Dioxopentanoate <=> 2 H+ + NADPH + 2-Oxoglutarate in the cytosol. 2,5-dioxopentanoate:NADP+ 5-oxidoreductase (EC 1.2.1.26), encoded by k141_73194_12475_11051.
Subsystem: D-galactarate degradation II

- H2O + NADP + 2,5-Dioxopentanoate <=> 2 H+ + NADPH + 2-Oxoglutarate in the cytosol. 2,5-dioxopentanoate:NADP+ 5-oxidoreductase (EC 1.2.1.26), encoded by k141_73194_12475_11051.
Subsystem: D-glucarate degradation II

- H2O + NADP + 2,5-Dioxopentanoate <=> 2 H+ + NADPH + 2-Oxoglutarate in the cytosol. 2,5-dioxopentanoate:NADP+ 5-oxidoreductase (EC 1.2.1.26), encoded by k141_73194_12475_11051.
Subsystem: D-glucuronate degradation II

- H2O + NADP + 2,5-Dioxopentanoate <=> 2 H+ + NADPH + 2-Oxoglutarate in the cytosol. 2,5-dioxopentanoate:NADP+ 5-oxidoreductase (EC 1.2.1.26), encoded by k141_73194_12475_11051.
Subsystem: L-lyxonate degradation

- H2O + NADP + 2,5-Dioxopentanoate <=> 2 H+ + NADPH + 2-Oxoglutarate in the cytosol. 2,5-dioxopentanoate:NADP+ 5-oxidoreductase (EC 1.2.1.26), encoded by k141_73194_12475_11051.
Subsystem: D-xylose degradation V

- ATP + Acetate <=> ADP + Acetylphosphate in the cytosol. ATP:acetate phosphotransferase (EC 2.7.2.1), encoded by k141_2448_13466_14638.
Subsystem: L-lysine fermentation to acetate and butanoate

- ATP + Acetate <=> ADP + Acetylphosphate in the cytosol. ATP:acetate phosphotransferase (EC 2.7.2.1), encoded by k141_2448_13466_14638.
Subsystem: purine nucleobases degradation I (anaerobic)

- ATP + Acetate <=> ADP + Acetylphosphate in the cytosol. ATP:acetate phosphotransferase (EC 2.7.2.1), encoded by k141_2448_13466_14638.
Subsystem: gallate degradation III (anaerobic)

- ATP + Acetate <=> ADP + Acetylphosphate in the cytosol. ATP:acetate phosphotransferase (EC 2.7.2.1), encoded by k141_2448_13466_14638.
Subsystem: acetate and ATP formation from acetyl-CoA I

- ATP + Acetate <=> ADP + Acetylphosphate in the cytosol. ATP:acetate phosphotransferase (EC 2.7.2.1), encoded by k141_2448_13466_14638.
Subsystem: pyruvate fermentation to acetate II

- ATP + Acetate <=> ADP + Acetylphosphate in the cytosol. ATP:acetate phosphotransferase (EC 2.7.2.1), encoded by k141_2448_13466_14638.
- H+ + Acetyl-CoA + CO2 + 2 Reducedferredoxin <=> Pyruvate + CoA + 2 Oxidizedferredoxin in the cytosol. pyruvate ferredoxin oxidoreductase (EC 1.2.7.1), encoded by k141_24772_2157_5570.
Subsystem: purine nucleobases degradation II (anaerobic)

- ATP + Acetate <=> ADP + Acetylphosphate in the cytosol. ATP:acetate phosphotransferase (EC 2.7.2.1), encoded by k141_2448_13466_14638.
Subsystem: glycine degradation (Stickland reaction)

- ATP + Acetate <=> ADP + Acetylphosphate in the cytosol. ATP:acetate phosphotransferase (EC 2.7.2.1), encoded by k141_2448_13466_14638.
- H+ + Acetyl-CoA + CO2 + 2 Reducedferredoxin <=> Pyruvate + CoA + 2 Oxidizedferredoxin in the cytosol. pyruvate ferredoxin oxidoreductase (EC 1.2.7.1), encoded by k141_24772_2157_5570.
Subsystem: lactate fermentation to acetate, CO2 and hydrogen (Desulfovibrionales)

- H+ + ATP + GMP <=> ADP + GDP in the cytosol. ATP:GMP phosphotransferase (EC 2.7.4.8), encoded by k141_47442_5466_6113.
- H+ + ATP + dGMP <=> ADP + dGDP in the cytosol. ATP:(d)GMP phosphotransferase (EC 2.7.4.8), encoded by k141_47442_5466_6113.
Subsystem: guanosine ribonucleotides de novo biosynthesis

- L-Alanine + Glyoxalate => Pyruvate + Glycine in the cytosol. L-Alanine:glyoxylate aminotransferase (EC 2.6.1.44), encoded by k141_44872_5643_4531.
Subsystem: glycine biosynthesis III

- UDP-N-acetylglucosamine <=> UDP-N-acetyl-D-galactosamine in the cytosol. UDP-N-acetyl-D-glucosamine 4-epimerase (EC 5.1.3.2), encoded by k141_56562_22162_23127.
Subsystem: UDP-N-acetyl-D-galactosamine biosynthesis I

- UDP-N-acetylglucosamine <=> UDP-N-acetyl-D-galactosamine in the cytosol. UDP-N-acetyl-D-glucosamine 4-epimerase (EC 5.1.3.2), encoded by k141_56562_22162_23127.
Subsystem: teichuronic acid biosynthesis (B. subtilis 168)

- ATP + NH3 + UTP => Phosphate + 2 H+ + ADP + CTP in the cytosol. UTP:ammonia ligase(ADP-forming) (EC 6.3.4.2), encoded by k141_9540_28371_26779.
- H2O + ATP + L-Glutamine + UTP => Phosphate + 2 H+ + ADP + L-Glutamate + CTP in the cytosol. UTP:L-glutamine amido-ligase (ADP-forming) (EC 6.3.4.2), encoded by k141_9540_28371_26779.
Subsystem: UTP and CTP de novo biosynthesis

- ATP + NH3 + UTP => Phosphate + 2 H+ + ADP + CTP in the cytosol. UTP:ammonia ligase(ADP-forming) (EC 6.3.4.2), encoded by k141_9540_28371_26779.
- H2O + ATP + L-Glutamine + UTP => Phosphate + 2 H+ + ADP + L-Glutamate + CTP in the cytosol. UTP:L-glutamine amido-ligase (ADP-forming) (EC 6.3.4.2), encoded by k141_9540_28371_26779.
Subsystem: UTP and CTP dephosphorylation II

- ATP + NH3 + UTP => Phosphate + 2 H+ + ADP + CTP in the cytosol. UTP:ammonia ligase(ADP-forming) (EC 6.3.4.2), encoded by k141_9540_28371_26779.
- H2O + ATP + L-Glutamine + UTP => Phosphate + 2 H+ + ADP + L-Glutamate + CTP in the cytosol. UTP:L-glutamine amido-ligase (ADP-forming) (EC 6.3.4.2), encoded by k141_9540_28371_26779.
Subsystem: UTP and CTP dephosphorylation I

- NAD + L-Lactate <=> H+ + Pyruvate + NADH in the cytosol. (S)-Lactate:NAD+ oxidoreductase (EC 1.1.1.27), encoded by k141_95332_74570_75460.
- NAD + 3-Mercaptolactate <=> H+ + NADH + Mercaptopyruvate in the cytosol. 3-Mercaptolactate:NAD+ oxidoreductase (EC 1.1.1.27), encoded by k141_95332_74570_75460.
Subsystem: pyruvate fermentation to lactate

- NAD + L-Lactate <=> H+ + Pyruvate + NADH in the cytosol. (S)-Lactate:NAD+ oxidoreductase (EC 1.1.1.27), encoded by k141_95332_74570_75460.
- NAD + 3-Mercaptolactate <=> H+ + NADH + Mercaptopyruvate in the cytosol. 3-Mercaptolactate:NAD+ oxidoreductase (EC 1.1.1.27), encoded by k141_95332_74570_75460.
Subsystem: Dummy subsystem

- H2O + NADP + Acetaldehyde => 2 H+ + Acetate + NADPH in the cytosol. Acetaldehyde:NADP+ oxidoreductase (EC 1.2.1.5), encoded by k141_73194_12475_11051.
- H2O + NADP + 6-Oxohexanoate <=> 2 H+ + NADPH + Adipate in the cytosol. 6-Oxohexanoate:NADP oxidoreductase (EC 1.2.1.63), encoded by k141_73194_12475_11051.
Subsystem: 1,2-dichloroethane degradation

- H2O + NAD + 4-Oxobutanoate => 2 H+ + NADH + Succinate in the cytosol. Succinate-semialdehyde:NAD+ oxidoreductase (EC 1.2.1.24), encoded by k141_73194_12475_11051.
Subsystem: 4-aminobutanoate degradation I

- H2O + NAD + 4-Oxobutanoate => 2 H+ + NADH + Succinate in the cytosol. Succinate-semialdehyde:NAD+ oxidoreductase (EC 1.2.1.24), encoded by k141_73194_12475_11051.
Subsystem: N-methylpyrrolidone degradation

- H2O + NADP + 4-Oxobutanoate => 2 H+ + NADPH + Succinate in the cytosol. Succinate-semialdehyde:NADP+ oxidoreductase (EC 1.2.1.79), encoded by k141_73194_12475_11051.
- H2O + NAD + 5-Carboxymethyl-2-hydroxymuconic semialdehyde <=> 2 H+ + NADH + 5-Carboxymethyl-2-hydroxymuconate in the cytosol. 5-carboxymethyl-2-hydroxymuconic-semialdehyde:NAD+ oxidoreductase (EC 1.2.1.60), encoded by k141_73194_12475_11051.
Subsystem: 4-hydroxyphenylacetate degradation

- H2O + NADP + 4-Oxobutanoate => 2 H+ + NADPH + Succinate in the cytosol. Succinate-semialdehyde:NADP+ oxidoreductase (EC 1.2.1.79), encoded by k141_73194_12475_11051.
Subsystem: TCA cycle IV (2-oxoglutarate decarboxylase)

- H2O + NADP + 4-Oxobutanoate => 2 H+ + NADPH + Succinate in the cytosol. Succinate-semialdehyde:NADP+ oxidoreductase (EC 1.2.1.79), encoded by k141_73194_12475_11051.
Subsystem: nicotine degradation I (pyridine pathway)

- H2O + NADP + 4-Oxobutanoate => 2 H+ + NADPH + Succinate in the cytosol. Succinate-semialdehyde:NADP+ oxidoreductase (EC 1.2.1.79), encoded by k141_73194_12475_11051.
Subsystem: 4-aminobutanoate degradation II

- H2O + NADP + 4-Oxobutanoate => 2 H+ + NADPH + Succinate in the cytosol. Succinate-semialdehyde:NADP+ oxidoreductase (EC 1.2.1.79), encoded by k141_73194_12475_11051.
Subsystem: nicotine degradation II (pyrrolidine pathway)

- CoA + NADP + 3-Oxopropanoate <=> H+ + NADPH + Malonyl-CoA in the cytosol. 3-oxopropanoate:NADP+ oxidoreductase (CoA-malonylating) (EC 1.2.1.18), encoded by k141_73194_12481_11060.
Subsystem: 3-hydroxypropanoate cycle

- CoA + NADP + 3-Oxopropanoate <=> H+ + NADPH + Malonyl-CoA in the cytosol. 3-oxopropanoate:NADP+ oxidoreductase (CoA-malonylating) (EC 1.2.1.18), encoded by k141_73194_12481_11060.
Subsystem: glyoxylate assimilation

- ATP + Formate + Tetrahydrofolate => Phosphate + ADP + 10-Formyltetrahydrofolate in the cytosol. Formate:tetrahydrofolate ligase (ADP-forming) (EC 6.3.4.3), encoded by k141_26044_3370_1727.
Subsystem: reductive acetyl coenzyme A pathway I (homoacetogenic bacteria)

- ATP + Formate + Tetrahydrofolate => Phosphate + ADP + 10-Formyltetrahydrofolate in the cytosol. Formate:tetrahydrofolate ligase (ADP-forming) (EC 6.3.4.3), encoded by k141_26044_3370_1727.
Subsystem: formate assimilation into 5,10-methylenetetrahydrofolate

- ATP + Formate + Tetrahydrofolate => Phosphate + ADP + 10-Formyltetrahydrofolate in the cytosol. Formate:tetrahydrofolate ligase (ADP-forming) (EC 6.3.4.3), encoded by k141_26044_3370_1727.
Subsystem: folate polyglutamylation

- ATP + Formate + Tetrahydrofolate => Phosphate + ADP + 10-Formyltetrahydrofolate in the cytosol. Formate:tetrahydrofolate ligase (ADP-forming) (EC 6.3.4.3), encoded by k141_26044_3370_1727.
Subsystem: folate transformations I

- ATP + Formate + Tetrahydrofolate => Phosphate + ADP + 10-Formyltetrahydrofolate in the cytosol. Formate:tetrahydrofolate ligase (ADP-forming) (EC 6.3.4.3), encoded by k141_26044_3370_1727.
Subsystem: LWP-GS

- NAD + Glycerol <=> H+ + NADH + D-Glyceraldehyde in the cytosol. Glycerol:NAD+ oxidoreductase (EC 1.1.1.1), encoded by k141_73194_14864_13722.
- NADP + Glycerol <=> H+ + NADPH + D-Glyceraldehyde in the cytosol. Glycerol:NADP+ oxidoreductase (EC 1.1.1.2), encoded by k141_73194_14867_13731.
Subsystem: methylglyoxal degradation III

- H2O + Uridine <=> Uracil + D-Ribose in the cytosol. Uridine ribohydrolase (EC 3.2.2.3), encoded by k141_14687_24512_26173.
- H2O + Uridine <=> Uracil + beta-D-Ribofuranose in the cytosol. Uridine ribohydrolase (EC 3.2.2.3), encoded by k141_14687_24512_26173.
Subsystem: pyrimidine ribonucleosides salvage II

- H2O + Uridine <=> Uracil + D-Ribose in the cytosol. Uridine ribohydrolase (EC 3.2.2.3), encoded by k141_14687_24512_26173.
- H2O + Uridine <=> Uracil + beta-D-Ribofuranose in the cytosol. Uridine ribohydrolase (EC 3.2.2.3), encoded by k141_14687_24512_26173.
Subsystem: pyrimidine ribonucleosides salvage III

- H2O + NAD + p-Hydroxybenzaldehyde <=> 2 H+ + NADH + 4-Hydroxybenzoate in the cytosol. 4-hydroxybenzaldehyde:NAD+ oxidoreductase (EC 1.2.1.28), no gene assigned.
- H2O + NAD + 3-Hydroxybenzaldehyde <=> 2 H+ + NADH + 3-Hydroxybenzoate in the cytosol. 3-hydroxybenzaldehyde:NAD+ oxidoreductase (EC 1.2.1.28), no gene assigned.
Subsystem: 4-hydroxymandelate degradation

- H2O + NAD + Glycolaldehyde <=> 2 H+ + NADH + Glycolate in the cytosol. glycolaldehyde:NAD+ oxidoreductase (EC 1.2.1.21), encoded by k141_73194_12475_11051.
- H2O + NAD + L-Lactaldehyde => 2 H+ + NADH + L-Lactate in the cytosol. (S)-lactaldehyde:NAD+ oxidoreductase (EC 1.2.1.21), encoded by k141_73194_12475_11051.
Subsystem: D-arabinose degradation I

- NAD + L-Threonine => H+ + NADH + L-2-Amino-acetoacetate in the cytosol. L-Threonine:NAD+ oxidoreductase (EC 1.1.1.103), encoded by k141_73194_14864_13722.
Subsystem: aminopropanol phosphate biosynthesis II

- NAD + L-Threonine => H+ + NADH + L-2-Amino-acetoacetate in the cytosol. L-Threonine:NAD+ oxidoreductase (EC 1.1.1.103), encoded by k141_73194_14864_13722.
Subsystem: L-threonine degradation III (to methylglyoxal)

- NAD + L-Threonine => H+ + NADH + L-2-Amino-acetoacetate in the cytosol. L-Threonine:NAD+ oxidoreductase (EC 1.1.1.103), encoded by k141_73194_14864_13722.
Subsystem: L-threonine degradation II

- UDP-L-arabinose <=> UDP-xylose in the cytosol. UDP-L-arabinose 4-epimerase (EC 5.1.3.5), encoded by k141_56562_22162_23127.
Subsystem: UDP-beta-L-arabinose biosynthesis I (from UDP-alpha-D-xylose)

- 2-Phospho-D-glycerate <=> 3-Phosphoglycerate in the cytosol. 2-Phospho-D-glycerate 2,3-phosphomutase (EC 5.4.2.11, 3.1.3.13), encoded by k141_45349_37604_38281.
Subsystem: photorespiration II

- H+ + ATP + dAMP <=> ADP + dADP in the cytosol. ATP:dAMP phosphotransferase (EC 2.7.4.3), encoded by k141_58653_4138_3533.
- H+ + ATP + dGMP <=> ADP + dGDP in the cytosol. ATP:(d)GMP phosphotransferase (EC 2.7.4.8), encoded by k141_47442_5466_6113.
Subsystem: purine deoxyribonucleosides salvage

- H2O + H+ + dCMP => NH3 + dUMP in the cytosol. dCMP aminohydrolase (EC 3.5.4.12), encoded by k141_34484_13319_13798.
- H2O + H+ + CMP => NH3 + UMP in the cytosol. dCMP deaminase (CMP) (EC 3.5.4.12), encoded by k141_34484_13319_13798.
Subsystem: pyrimidine deoxyribonucleotides biosynthesis from CTP

- D-mannose-6-phosphate <=> D-Mannose1-phosphate in the cytosol. D-Mannose 6-phosphate 1,6-phosphomutase (EC 5.4.2.8, 2.7.5.7), encoded by k141_14687_9974_11350.
Subsystem: beta-(1,4)-mannan degradation

- D-mannose-6-phosphate <=> D-Mannose1-phosphate in the cytosol. D-Mannose 6-phosphate 1,6-phosphomutase (EC 5.4.2.8, 2.7.5.7), encoded by k141_14687_9974_11350.
Subsystem: beta-1,4-D-mannosyl-N-acetyl-D-glucosamine degradation

- H2O + NAD + D-Erythrose4-phosphate <=> 2 H+ + NADH + 4-Phosphoerythronate in the cytosol. D-erythrose 4-phosphate:NAD+ oxidoreductase (EC 1.2.1.72), encoded by k141_52448_11726_12724.
Subsystem: pyridoxal 5'-phosphate biosynthesis I

- Phosphate + Uridine <=> Ribose 1-phosphate + Uracil in the cytosol. Uridine:phosphate alpha-D-ribosyltransferase (EC 2.4.2.2, 2.4.2.3), encoded by k141_28142_1413_241.
- Ribose 1-phosphate + 5-FU <=> Phosphate + 5-Fluorouridine in the cytosol. 5-fluorouridine:phosphate alpha-D-ribosyltransferase (EC 2.4.2.2, 2.4.2.3), encoded by k141_28142_1413_241.
Subsystem: pyrimidine ribonucleosides degradation

- Glucose-1-phosphate + TTP <=> PPi + dTDPglucose in the cytosol. dTTP:alpha-D-glucose-1-phosphate thymidylyltransferase (EC 2.7.7.24), encoded by k141_12573_23575_22706.
Subsystem: dTDP-D-forosamine biosynthesis

- Glucose-1-phosphate + TTP <=> PPi + dTDPglucose in the cytosol. dTTP:alpha-D-glucose-1-phosphate thymidylyltransferase (EC 2.7.7.24), encoded by k141_12573_23575_22706.
Subsystem: dTDP-D-desosamine biosynthesis

- Glucose-1-phosphate + TTP <=> PPi + dTDPglucose in the cytosol. dTTP:alpha-D-glucose-1-phosphate thymidylyltransferase (EC 2.7.7.24), encoded by k141_12573_23575_22706.
Subsystem: dTDP-3-acetamido-alpha-D-fucose biosynthesis

- Glucose-1-phosphate + TTP <=> PPi + dTDPglucose in the cytosol. dTTP:alpha-D-glucose-1-phosphate thymidylyltransferase (EC 2.7.7.24), encoded by k141_12573_23575_22706.
Subsystem: dTDP-D-olivose, dTDP-D-oliose and dTDP-D-mycarose biosynthesis

- Glucose-1-phosphate + TTP <=> PPi + dTDPglucose in the cytosol. dTTP:alpha-D-glucose-1-phosphate thymidylyltransferase (EC 2.7.7.24), encoded by k141_12573_23575_22706.
Subsystem: dTDP-L-olivose biosynthesis

- Glucose-1-phosphate + TTP <=> PPi + dTDPglucose in the cytosol. dTTP:alpha-D-glucose-1-phosphate thymidylyltransferase (EC 2.7.7.24), encoded by k141_12573_23575_22706.
Subsystem: dTDP-L-mycarose biosynthesis

- Glucose-1-phosphate + TTP <=> PPi + dTDPglucose in the cytosol. dTTP:alpha-D-glucose-1-phosphate thymidylyltransferase (EC 2.7.7.24), encoded by k141_12573_23575_22706.
Subsystem: dTDP-L-megosamine biosynthesis

- Glucose-1-phosphate + TTP <=> PPi + dTDPglucose in the cytosol. dTTP:alpha-D-glucose-1-phosphate thymidylyltransferase (EC 2.7.7.24), encoded by k141_12573_23575_22706.
Subsystem: dTDP-4-O-demethyl-beta-L-noviose biosynthesis

- Glucose-1-phosphate + TTP <=> PPi + dTDPglucose in the cytosol. dTTP:alpha-D-glucose-1-phosphate thymidylyltransferase (EC 2.7.7.24), encoded by k141_12573_23575_22706.
Subsystem: dTDP-D-beta-fucofuranose biosynthesis

- Glucose-1-phosphate + TTP <=> PPi + dTDPglucose in the cytosol. dTTP:alpha-D-glucose-1-phosphate thymidylyltransferase (EC 2.7.7.24), encoded by k141_12573_23575_22706.
Subsystem: dTDP-N-acetylthomosamine biosynthesis

- Glucose-1-phosphate + TTP <=> PPi + dTDPglucose in the cytosol. dTTP:alpha-D-glucose-1-phosphate thymidylyltransferase (EC 2.7.7.24), encoded by k141_12573_23575_22706.
Subsystem: dTDP-N-acetylviosamine biosynthesis

- Glucose-1-phosphate + TTP <=> PPi + dTDPglucose in the cytosol. dTTP:alpha-D-glucose-1-phosphate thymidylyltransferase (EC 2.7.7.24), encoded by k141_12573_23575_22706.
Subsystem: dTDP-3-acetamido-3,6-dideoxy-alpha-D-glucose biosynthesis

- Glucose-1-phosphate + TTP <=> PPi + dTDPglucose in the cytosol. dTTP:alpha-D-glucose-1-phosphate thymidylyltransferase (EC 2.7.7.24), encoded by k141_12573_23575_22706.
Subsystem: dTDP-6-deoxy-alpha-D-allose biosynthesis

- Glucose-1-phosphate + TTP <=> PPi + dTDPglucose in the cytosol. dTTP:alpha-D-glucose-1-phosphate thymidylyltransferase (EC 2.7.7.24), encoded by k141_12573_23575_22706.
Subsystem: dTDP-alpha-D-mycaminose biosynthesis

- Glucose-1-phosphate + TTP <=> PPi + dTDPglucose in the cytosol. dTTP:alpha-D-glucose-1-phosphate thymidylyltransferase (EC 2.7.7.24), encoded by k141_12573_23575_22706.
Subsystem: dTDP-beta-L-4-epi-vancosamine biosynthesis

- Glucose-1-phosphate + TTP <=> PPi + dTDPglucose in the cytosol. dTTP:alpha-D-glucose-1-phosphate thymidylyltransferase (EC 2.7.7.24), encoded by k141_12573_23575_22706.
Subsystem: dTDP-beta-L-digitoxose biosynthesis

- Glucose-1-phosphate + TTP <=> PPi + dTDPglucose in the cytosol. dTTP:alpha-D-glucose-1-phosphate thymidylyltransferase (EC 2.7.7.24), encoded by k141_12573_23575_22706.
Subsystem: dTDP-D-ravidosamine and dTDP-4-acetyl-D-ravidosamine biosynthesis

- Glucose-1-phosphate + TTP <=> PPi + dTDPglucose in the cytosol. dTTP:alpha-D-glucose-1-phosphate thymidylyltransferase (EC 2.7.7.24), encoded by k141_12573_23575_22706.
Subsystem: dTDP-L-daunosamine biosynthesis

- Glucose-1-phosphate + TTP <=> PPi + dTDPglucose in the cytosol. dTTP:alpha-D-glucose-1-phosphate thymidylyltransferase (EC 2.7.7.24), encoded by k141_12573_23575_22706.
Subsystem: dTDP-sibirosamine biosynthesis

- NAD + ACTN <=> H+ + NADH + DTYL in the cytosol. Acetoin:NAD+ oxidoreductase (EC 1.1.1.304), encoded by k141_26044_942_163.
Subsystem: pyruvate fermentation to (S)-acetoin

- H+ + NADH + Propanal <=> NAD + Optal in the cytosol. Propane-1,3-diol:NAD+ 1-oxidoreductase (EC 1.1.1.202), encoded by k141_73194_14864_13722.
- NAD + 1,3-Propanediol <=> H+ + NADH + 3-Hydroxypropanal in the cytosol. propane-1,3-diol:NAD+ 1-oxidoreductase (EC 1.1.1.202), encoded by k141_73194_14864_13722.
Subsystem: glycerol degradation III

- NAD + Carnitine <=> H+ + NADH + 3-Dehydrocarnitine in the cytosol. Carnitine:NAD+ 3-oxidoreductase (EC 1.1.1.108), encoded by k141_95332_67685_68638.
Subsystem: D-carnitine degradation II

- H2O + NAD + 5-Oxopentanoate <=> 2 H+ + NADH + Glutarate in the cytosol. glutarate-semialdehyde:NAD+ oxidoreductase (EC 1.2.1.20), encoded by k141_73194_12475_11051.
Subsystem: L-lysine degradation IV

- H2O + NAD + alpha-Tolualdehyde <=> H+ + NADH + PACT in the cytosol. Phenylacetaldehyde:NAD+ oxidoreductase (EC 1.2.1.39), encoded by k141_73194_12475_11051.
Subsystem: phenylethylamine degradation I

- H2O + NAD + alpha-Tolualdehyde <=> H+ + NADH + PACT in the cytosol. Phenylacetaldehyde:NAD+ oxidoreductase (EC 1.2.1.39), encoded by k141_73194_12475_11051.
Subsystem: L-phenylalanine degradation II (anaerobic)

- H2O + NAD + alpha-Tolualdehyde <=> H+ + NADH + PACT in the cytosol. Phenylacetaldehyde:NAD+ oxidoreductase (EC 1.2.1.39), encoded by k141_73194_12475_11051.
Subsystem: phenylethylamine degradation II

- H2O + NAD + alpha-Tolualdehyde <=> H+ + NADH + PACT in the cytosol. Phenylacetaldehyde:NAD+ oxidoreductase (EC 1.2.1.39), encoded by k141_73194_12475_11051.
Subsystem: styrene degradation

- H2O + NAD + alpha-Tolualdehyde <=> H+ + NADH + PACT in the cytosol. Phenylacetaldehyde:NAD+ oxidoreductase (EC 1.2.1.39), encoded by k141_73194_12475_11051.
Subsystem: phenylethanol degradation

- H2O + NAD + Betaine aldehyde => 2 H+ + NADH + BET in the cytosol. p-cumic alcohol:NAD+ oxidoreductase (EC 1.2.1.8), encoded by k141_73194_12481_11060.
- H2O + NADP + Betaine aldehyde <=> 2 H+ + NADPH + BET in the cytosol. p-Cumic alcohol:NADP+ oxidoreductase (EC 1.2.1.8), encoded by k141_73194_12481_11060.
Subsystem: glycine betaine biosynthesis I (Gram-negative bacteria)

- H2O + NAD + Betaine aldehyde => 2 H+ + NADH + BET in the cytosol. p-cumic alcohol:NAD+ oxidoreductase (EC 1.2.1.8), encoded by k141_73194_12481_11060.
- H2O + NADP + Betaine aldehyde <=> 2 H+ + NADPH + BET in the cytosol. p-Cumic alcohol:NADP+ oxidoreductase (EC 1.2.1.8), encoded by k141_73194_12481_11060.
Subsystem: choline degradation I

- H2O + NAD + Betaine aldehyde => 2 H+ + NADH + BET in the cytosol. p-cumic alcohol:NAD+ oxidoreductase (EC 1.2.1.8), encoded by k141_73194_12481_11060.
- H2O + NADP + Betaine aldehyde <=> 2 H+ + NADPH + BET in the cytosol. p-Cumic alcohol:NADP+ oxidoreductase (EC 1.2.1.8), encoded by k141_73194_12481_11060.
Subsystem: glycine betaine biosynthesis II (Gram-positive bacteria)

- H2O + NAD + 4-Hydroxyphenylacetaldehyde <=> 2 H+ + NADH + 4-Hydroxyphenylacetate in the cytosol. 4-Hydroxyphenylacetaldehyde:NAD+ oxidoreductase (EC 1.2.1.29), encoded by k141_73194_12475_11051.
Subsystem: TYR-DEG-4HPAC

- H2O + NAD + 2-Hydroxymuconic semialdehyde <=> 2 H+ + NADH + 2-Hydroxymuconate in the cytosol. 2-Hydroxymuconate semialdehyde:NAD+ 6-oxidoreductase (EC 1.2.1.85), encoded by k141_73194_12478_11057.
Subsystem: catechol degradation to 2-hydroxypentadienoate II

- H2O + NAD + 2-Hydroxymuconic semialdehyde <=> 2 H+ + NADH + 2-Hydroxymuconate in the cytosol. 2-Hydroxymuconate semialdehyde:NAD+ 6-oxidoreductase (EC 1.2.1.85), encoded by k141_73194_12478_11057.
Subsystem: protocatechuate degradation III (para-cleavage pathway)

- H2O + NAD + 2-Hydroxymuconic semialdehyde <=> 2 H+ + NADH + 2-Hydroxymuconate in the cytosol. 2-Hydroxymuconate semialdehyde:NAD+ 6-oxidoreductase (EC 1.2.1.85), encoded by k141_73194_12478_11057.
Subsystem: 4-amino-3-hydroxybenzoate degradation

- H2O + NAD + 2-Hydroxymuconic semialdehyde <=> 2 H+ + NADH + 2-Hydroxymuconate in the cytosol. 2-Hydroxymuconate semialdehyde:NAD+ 6-oxidoreductase (EC 1.2.1.85), encoded by k141_73194_12478_11057.
Subsystem: 2,3-dihydroxybenzoate degradation

- H2O + NAD + 4-Guanidinobutanal <=> 2 H+ + NADH + 4-Guanidinobutanoate in the cytosol. 4-Guanidinobutanal:NAD+ 1-oxidoreductase (EC 1.2.1.54), encoded by k141_73194_12475_11051.
Subsystem: L-arginine degradation VIII (arginine oxidase pathway)

- H2O + NAD + 4-Guanidinobutanal <=> 2 H+ + NADH + 4-Guanidinobutanoate in the cytosol. 4-Guanidinobutanal:NAD+ 1-oxidoreductase (EC 1.2.1.54), encoded by k141_73194_12475_11051.
Subsystem: L-arginine degradation IX (arginine:pyruvate transaminase pathway)

- H2O + NAD + 2-Aminomuconate semialdehyde <=> 3 H+ + NADH + o-Aminomuconate in the cytosol. 2-Aminomuconate semialdehyde:NAD+ 6-oxidoreductase (EC 1.2.1.32), encoded by k141_73194_12475_11051.
- H2O + NAD + 2-Hydroxy-5-methyl-cis,cis-muconic semialdehyde <=> 2 H+ + NADH + 2-Hydroxy-5-methyl-cis,cis-muconate in the cytosol. 2-hydroxy-5-methyl-cis,cis-muconic semialdehyde:NAD+ 6-oxidoreductase (EC 1.2.1.32), encoded by k141_73194_12475_11051.
Subsystem: 4-nitrotoluene degradation II

- H2O + NAD + 2-Aminomuconate semialdehyde <=> 3 H+ + NADH + o-Aminomuconate in the cytosol. 2-Aminomuconate semialdehyde:NAD+ 6-oxidoreductase (EC 1.2.1.32), encoded by k141_73194_12475_11051.
- H2O + NAD + 2-Hydroxy-5-methyl-cis,cis-muconic semialdehyde <=> 2 H+ + NADH + 2-Hydroxy-5-methyl-cis,cis-muconate in the cytosol. 2-hydroxy-5-methyl-cis,cis-muconic semialdehyde:NAD+ 6-oxidoreductase (EC 1.2.1.32), encoded by k141_73194_12475_11051.
Subsystem: 4-chloronitrobenzene degradation

- H2O + NAD + 2-Aminomuconate semialdehyde <=> 3 H+ + NADH + o-Aminomuconate in the cytosol. 2-Aminomuconate semialdehyde:NAD+ 6-oxidoreductase (EC 1.2.1.32), encoded by k141_73194_12475_11051.
- H2O + NAD + 2-Hydroxy-5-methyl-cis,cis-muconic semialdehyde <=> 2 H+ + NADH + 2-Hydroxy-5-methyl-cis,cis-muconate in the cytosol. 2-hydroxy-5-methyl-cis,cis-muconic semialdehyde:NAD+ 6-oxidoreductase (EC 1.2.1.32), encoded by k141_73194_12475_11051.
Subsystem: 2-amino-3-carboxymuconate semialdehyde degradation to 2-hydroxypentadienoate

- H2O + NAD + 2-Aminomuconate semialdehyde <=> 3 H+ + NADH + o-Aminomuconate in the cytosol. 2-Aminomuconate semialdehyde:NAD+ 6-oxidoreductase (EC 1.2.1.32), encoded by k141_73194_12475_11051.
- H2O + NAD + 2-Hydroxy-5-methyl-cis,cis-muconic semialdehyde <=> 2 H+ + NADH + 2-Hydroxy-5-methyl-cis,cis-muconate in the cytosol. 2-hydroxy-5-methyl-cis,cis-muconic semialdehyde:NAD+ 6-oxidoreductase (EC 1.2.1.32), encoded by k141_73194_12475_11051.
Subsystem: 2-aminophenol degradation

- H+ + ATP + Isobutyrate <=> ADP + 2-Methylpropionyl phosphate in the cytosol. ATP:branched-chain-fatty-acid 1-phosphotransferase (EC 2.7.2.7, 2.7.2.1, 2.7.2.15, 2.7.2.14), encoded by k141_2448_13469_14647.
Subsystem: L-threonine degradation I

- H+ + NADH + (2S,4S)-4-Hydroxy-2,3,4,5-tetrahydrodipicolinate => H2O + NAD + tetrahydrodipicolinate in the cytosol. 2,3,4,5-Tetrahydrodipicolinate:NAD+ oxidoreductase (EC 1.17.1.8, 1.3.1.26), encoded by k141_15270_20017_18992.
- H+ + NADPH + (2S,4S)-4-Hydroxy-2,3,4,5-tetrahydrodipicolinate => H2O + NADP + tetrahydrodipicolinate in the cytosol. 2,3,4,5-Tetrahydrodipicolinate:NADP+ oxidoreductase (EC 1.17.1.8, 1.3.1.26), encoded by k141_15270_20017_18992.
Subsystem: L-lysine biosynthesis I

- H+ + NADH + (2S,4S)-4-Hydroxy-2,3,4,5-tetrahydrodipicolinate => H2O + NAD + tetrahydrodipicolinate in the cytosol. 2,3,4,5-Tetrahydrodipicolinate:NAD+ oxidoreductase (EC 1.17.1.8, 1.3.1.26), encoded by k141_15270_20017_18992.
- H+ + NADPH + (2S,4S)-4-Hydroxy-2,3,4,5-tetrahydrodipicolinate => H2O + NADP + tetrahydrodipicolinate in the cytosol. 2,3,4,5-Tetrahydrodipicolinate:NADP+ oxidoreductase (EC 1.17.1.8, 1.3.1.26), encoded by k141_15270_20017_18992.
Subsystem: L-lysine biosynthesis II